# Cardiolipin Biosynthesis CL(i-13:0/17:0/i-19:0/i-24:0) (SMP0237352)

Organism: Homo sapiens
Category: Metabolite Pathway / Metabolic

## Description
Cardiolipin (CL) is an important component of the inner mitochondrial membrane where it constitutes about 20% of the total lipid composition. It is essential for the optimal function of numerous enzymes that are involved in mitochondrial energy metabolism (Wikipedia). Cardiolipin biosynthesis occurs mainly in the mitochondria, but there also exists an alternative synthesis route for CDP-diacylglycerol that takes place in the endoplasmic reticulum. This second route may supplement this pathway. All membrane-localized enzymes are coloured dark green in the image. First, dihydroxyacetone phosphate (or glycerone phosphate) from glycolysis is used by the cytosolic enzyme glycerol-3-phosphate dehydrogenase [NAD(+)] to synthesize sn-glycerol 3-phosphate. Second, the mitochondrial outer membrane enzyme glycerol-3-phosphate acyltransferase esterifies an acyl-group to the sn-1 position of sn-glycerol 3-phosphate to form 1-acyl-sn-glycerol 3-phosphate (lysophosphatidic acid or LPA). Third, the enzyme 1-acyl-sn-glycerol-3-phosphate acyltransferase converts LPA into phosphatidic acid (PA or 1,2-diacyl-sn-glycerol 3-phosphate) by esterifying an acyl-group to the sn-2 position of the glycerol backbone. PA is then transferred to the inner mitochondrial membrane to continue cardiolipin synthesis. Fourth, magnesium-dependent phosphatidate cytidylyltransferase catalyzes the conversion of PA into CDP-diacylglycerol. Fifth, CDP-diacylglycerol--glycerol-3-phosphate 3-phosphatidyltransferase synthesizes phosphatidylglycerophosphate (PGP). Sixth, phosphatidylglycerophosphatase and protein-tyrosine phosphatase dephosphorylates PGP to form phosphatidylglycerol (PG). Last, cardiolipin synthase catalyzes the synthesis of cardiolipin by transferring a phosphatidyl group from a second CDP-diacylglycerol to PG. It requires a divalent metal cation cofactor.

## Reactions among these elements
1. Dihydroxyacetone phosphate + NADH => Glycerol 3-phosphate + NAD; catalyst: Glycerol-3-phosphate dehydrogenase [NAD(+)], cytoplasmic (GPD1)
2. Isotridecanoyl-CoA + Glycerol 3-phosphate => Coenzyme A + LysoPA(i-13:0/0:0); catalyst: Glycerol-3-phosphate acyltransferase (GPAM)

## Proteins
Glycerol-3-phosphate dehydrogenase [NAD(+)], cytoplasmic (GPD1, P21695); 1-Acyl-sn-glycerol-3-phosphate acyltransferase epsilon (AGPAT5, Q9NUQ2); Phosphatidate cytidylyltransferase 2 (CDS2, O95674); CDP-diacylglycerol--glycerol-3-phosphate 3-phosphatidyltransferase, mitochondrial (PGS1, Q32NB8); Phosphatidylglycerophosphatase and protein-tyrosine phosphatase 1 (PTPMT1, Q8WUK0); Cardiolipin synthase (CRLS1, Q9UJA2); Glycerol-3-phosphate acyltransferase

## Genes in the diagram
GPAM

## Metabolites
CDP-DG(i-19:0/i-24:0); Coenzyme A; Cytidine monophosphate; Cytidine triphosphate; Dihydroxyacetone phosphate; Glycerol 3-phosphate; Heptadecanoyl-CoA; Hydrogen Ion; Isotridecanoyl-CoA; LysoPA(i-13:0/0:0); NAD; NADH; PG(16:0/16:0); Phosphate; Pyrophosphate; Water

## References
PMID 16678169, PMID 21173190, PMID 22409430, PMID 18238778, PMID 24549054, PMID 7772607, PMID 14702039, PMID 17974005